A KEGG organism pathway
Organism: Thermaerobacter marianensis (Prokaryotes > Bacteria > Clostridia > Thermaerobacter) (part 2 of 2)
Genes are placed on KEGG's reference pathway by orthology. The organism may not use every step.

Further reactions
- Indoleglycerol phosphate <=> Indole. Indoleglycerol phosphate <=> Indole + D-Glyceraldehyde 3-phosphate (R02340, EC 4.2.1.20). Catalysed by tryptophan synthase alpha chain: Tmar_1450; tryptophan synthase beta chain: Tmar_1451.
- L-Methionine <=> S-Adenosyl-L-methionine. Orthophosphate + Diphosphate + S-Adenosyl-L-methionine <=> ATP + L-Methionine + H2O (R00177, EC 2.5.1.6). Catalysed by S-adenosylmethionine synthetase: Tmar_0188.
- (S)-beta-Tyrosyl-[pcp] <=> (S)-3-Chloro-beta-tyrosyl-[pcp]. (S)-beta-Tyrosyl-[pcp] + FADH2 + Cl- + Oxygen + H+ <=> (S)-3-Chloro-beta-tyrosyl-[pcp] + FAD + 2 H2O (R11368, EC 1.14.19.-). Catalysed by flavin reductase: Tmar_0112.
- (R)-2-Aza-beta-tyrosyl-[pcp] <=> (R)-2-Aza-3-chloro-beta-tyrosyl-[pcp]. (R)-2-Aza-beta-tyrosyl-[pcp] + FADH2 + Cl- + Oxygen + H+ <=> (R)-2-Aza-3-chloro-beta-tyrosyl-[pcp] + FAD + 2 H2O (R11393, EC 1.14.19.-). Catalysed by flavin reductase: Tmar_0112.
- Fe-coproporphyrin III <=> Heme. Fe-coproporphyrin III + 2 S-Adenosyl-L-methionine <=> Heme + 2 CO2 + 2 5'-Deoxyadenosine + 2 L-Methionine (R12002, EC 1.3.98.6). Catalysed by AdoMet-dependent heme synthase: Tmar_1505.
- Fe-coproporphyrin III <=> Heme. Fe-coproporphyrin III + 2 Hydrogen peroxide <=> Heme + 2 CO2 + 4 H2O (R11522, EC 1.3.98.5). Catalysed by hydrogen peroxide-dependent heme synthase: Tmar_0490.
- L-Arogenate <=> L-Phenylalanine. L-Arogenate <=> L-Phenylalanine + H2O + CO2 (R00691, EC 4.2.1.51). Catalysed by prephenate dehydratase: Tmar_1766.
- trans,trans-Farnesyl diphosphate <=> di-trans,poly-cis-Undecaprenyl diphosphate. trans,trans-Farnesyl diphosphate + 8 Isopentenyl diphosphate <=> di-trans,poly-cis-Undecaprenyl diphosphate + 8 Diphosphate (R06447, EC 2.5.1.31). Catalysed by undecaprenyl diphosphate synthase: Tmar_1008.
- Acyl-carrier protein + Malonyl-CoA <=> Malonyl-[acyl-carrier protein]. Malonyl-CoA + Acyl-carrier protein <=> CoA + Malonyl-[acyl-carrier protein] (R01626, EC 2.3.1.39). Catalysed by [acyl-carrier-protein] S-malonyltransferase: Tmar_0948.
- Acetyl-CoA <=> Malonyl-CoA. ATP + Acetyl-CoA + HCO3- <=> ADP + Orthophosphate + Malonyl-CoA (R00742, EC 6.4.1.2). Catalysed by acetyl-CoA carboxylase, biotin carboxylase subunit: biotin carboxylase (Tmar_2260); acetyl-CoA carboxylase biotin carboxyl carrier protein: Tmar_1391.
- Acetaldehyde <=> Acetate. Acetaldehyde + NAD+ + H2O <=> Acetate + NADH + H+ (R00710, EC 1.2.1.3). Catalysed by aldehyde dehydrogenase (NAD+): Tmar_1513.
- Acetate <=> Acetyl-CoA. ATP + Acetate + CoA <=> AMP + Diphosphate + Acetyl-CoA (R00235, EC 6.2.1.1). Catalysed by acetyl-CoA synthetase: Tmar_1483, Tmar_1744.
- Propanoyl-CoA + Acetyl-CoA <=> 2-Methylacetoacetyl-CoA. Propanoyl-CoA + Acetyl-CoA <=> CoA + 2-Methylacetoacetyl-CoA (R00927, EC 2.3.1.16). Catalysed by acetyl-CoA acyltransferase: Tmar_0391, Tmar_0898.
- Malonyl-CoA <=> Dodecanoyl-[acyl-carrier protein]. Malonyl-CoA + Acetyl-CoA <=> Dodecanoyl-[acyl-carrier protein] (R11671). Catalysed by 3-oxoacyl-[acyl-carrier protein] reductase: Tmar_0741, Tmar_0949, Tmar_1810; enoyl-[acyl-carrier protein] reductase I: Tmar_1305; [acyl-carrier-protein] S-malonyltransferase: Tmar_0948.
- L-Phenylalanine <=> Phenylpyruvate. L-Phenylalanine + H2O + NAD+ <=> Phenylpyruvate + Ammonia + NADH + H+ (R00688, EC 1.4.1.20). Catalysed by phenylalanine dehydrogenase: Tmar_1152.
- L-Aspartate <=> Oxaloacetate. L-Aspartate + 2-Oxoglutarate <=> Oxaloacetate + L-Glutamate (R00355, EC 2.6.1.1). Catalysed by aspartate aminotransferase: Tmar_0353.
- Oxaloacetate <=> Phosphoenolpyruvate. ATP + Oxaloacetate <=> ADP + Phosphoenolpyruvate + CO2 (R00341, EC 4.1.1.49). Catalysed by phosphoenolpyruvate carboxykinase (ATP): Tmar_1928.
- Phosphoenolpyruvate + Glycerone <=> Pyruvate + Glycerone phosphate (R01012, EC 2.7.1.121). Catalysed by phosphoenolpyruvate---glycerone phosphotransferase subunit DhaK: Tmar_1641.
- sn-Glycerol 1-phosphate <=> Heptaprenylglyceryl phosphate. sn-Glycerol 1-phosphate + all-trans-Heptaprenyl diphosphate <=> Heptaprenylglyceryl phosphate + Diphosphate (R12699, EC 2.5.1.-). Catalysed by heptaprenylglyceryl phosphate synthase: Tmar_0303.
- Heptaprenylglycerol <=> Diacetylheptaprenylglycerol. Heptaprenylglycerol + 2 Acetyl-CoA <=> Diacetylheptaprenylglycerol + 2 CoA (R12701, EC 2.3.1.-). Catalysed by heptaprenylglycerol acetyltransferase: Tmar_0270.
- Pyruvate <=> Phosphoenolpyruvate. ATP + Pyruvate <=> ADP + Phosphoenolpyruvate (R00200, EC 2.7.1.40). Catalysed by pyruvate kinase: Tmar_0381.
- Pyruvate <=> Acetyl-CoA. Pyruvate + CoA + NAD+ <=> Acetyl-CoA + CO2 + NADH + H+ (R00209, EC 1.2.1.104). Catalysed by pyruvate dehydrogenase E1 component subunit alpha: Tmar_1673; pyruvate dehydrogenase E1 component subunit beta: Tmar_1672; dihydrolipoyl dehydrogenase: Tmar_1670; pyruvate dehydrogenase E2 component (dihydrolipoyllysine-residue acetyltransferase): Tmar_1671.
- Pyruvate <=> Acetyl-CoA. 2 Reduced ferredoxin + Acetyl-CoA + CO2 + 2 H+ <=> 2 Oxidized ferredoxin + Pyruvate + CoA (R01196, EC 1.2.7.11). Catalysed by 2-oxoglutarate/2-oxoacid ferredoxin oxidoreductase subunit alpha: Tmar_1368, Tmar_1433, Tmar_1485; 2-oxoglutarate/2-oxoacid ferredoxin oxidoreductase subunit beta: Tmar_1369, Tmar_1432, Tmar_1486.
- L-Tyrosine <=> 3-(4-Hydroxyphenyl)pyruvate. L-Tyrosine + 2-Oxoglutarate <=> 3-(4-Hydroxyphenyl)pyruvate + L-Glutamate (R00734, EC 2.6.1.1). Catalysed by aspartate aminotransferase: Tmar_0353.
- L-Tyrosine <=> 3-(4-Hydroxyphenyl)pyruvate. L-Tyrosine + H2O + NAD+ <=> 3-(4-Hydroxyphenyl)pyruvate + Ammonia + NADH + H+ (R09830, EC 1.4.1.20). Catalysed by phenylalanine dehydrogenase: Tmar_1152.
- Dimethylallyl diphosphate <=> tRNA containing 6-isopentenyladenosine. Dimethylallyl diphosphate + tRNA adenine <=> Diphosphate + tRNA containing 6-isopentenyladenosine (R01122, EC 2.5.1.75). Catalysed by tRNA dimethylallyltransferase: Tmar_1076.
- Dimethylallyl diphosphate <=> 1-Hydroxy-2-methyl-2-butenyl 4-diphosphate. Dimethylallyl diphosphate + 2 Oxidized ferredoxin + H2O <=> 1-Hydroxy-2-methyl-2-butenyl 4-diphosphate + 2 Reduced ferredoxin + 2 H+ (R08210, EC 1.17.7.4). Catalysed by 4-hydroxy-3-methylbut-2-en-1-yl diphosphate reductase: Tmar_0761.
- L-Valine <=> 3-Methyl-2-oxobutanoic acid. L-Valine + H2O + NAD+ <=> 3-Methyl-2-oxobutanoic acid + Ammonia + NADH + H+ (R01434, EC 1.4.1.9). Catalysed by leucine dehydrogenase: Tmar_1151.
- L-Isoleucine <=> (S)-3-Methyl-2-oxopentanoic acid. L-Isoleucine + NAD+ + H2O <=> (S)-3-Methyl-2-oxopentanoic acid + Ammonia + NADH + H+ (R02196, EC 1.4.1.9). Catalysed by leucine dehydrogenase: Tmar_1151.
- 2-Oxoglutarate <=> Succinyl-CoA. 2 Reduced ferredoxin + Succinyl-CoA + CO2 + 2 H+ <=> 2 Oxidized ferredoxin + 2-Oxoglutarate + CoA (R01197, EC 1.2.7.11, 1.2.7.3). Catalysed by 2-oxoglutarate/2-oxoacid ferredoxin oxidoreductase subunit alpha: Tmar_1368, Tmar_1433, Tmar_1485; 2-oxoglutarate/2-oxoacid ferredoxin oxidoreductase subunit beta: Tmar_1369, Tmar_1432, Tmar_1486.
- 2-Oxoglutarate <=> Succinyl-CoA. 2-Oxoglutarate + CoA + NAD+ <=> Succinyl-CoA + CO2 + NADH + H+ (R08549, EC 1.2.1.105). Catalysed by dihydrolipoyl dehydrogenase: Tmar_1670.
- L-Glutamate <=> N-Acetyl-L-glutamate. Acetyl-CoA + L-Glutamate <=> CoA + N-Acetyl-L-glutamate (R00259, EC 2.3.1.1). Catalysed by glutamate N-acetyltransferase / amino-acid N-acetyltransferase: N-acetylglutamate synthase (Tmar_0535).
- N-Acetyl-L-glutamate <=> N-Acetyl-L-glutamate 5-phosphate. ATP + N-Acetyl-L-glutamate <=> ADP + N-Acetyl-L-glutamate 5-phosphate (R02649, EC 2.7.2.8). Catalysed by acetylglutamate kinase: Tmar_0536.
- Uroporphyrinogen I <=> Coproporphyrinogen I. Uroporphyrinogen I <=> Coproporphyrinogen I + 4 CO2 (R04972, EC 4.1.1.37). Catalysed by uroporphyrinogen decarboxylase: Tmar_0366.
- Coproporphyrinogen III <=> Coproporphyrin III. Coproporphyrinogen III + 3 Oxygen <=> Coproporphyrin III + 3 Hydrogen peroxide (R04178, EC 1.3.3.15). Catalysed by protoporphyrinogen/coproporphyrinogen III oxidase: Tmar_0766.
- Protoporphyrin <=> Magnesium protoporphyrin. ATP + Protoporphyrin + Magnesium cation + H2O <=> ADP + Orthophosphate + Magnesium protoporphyrin + 2 H+ (R03877, EC 6.6.1.1). Catalysed by magnesium chelatase subunit D: Tmar_1246.
- Heme <=> Heme O. Heme + H2O + trans,trans-Farnesyl diphosphate <=> Heme O + Diphosphate (R07411, EC 2.5.1.141). Catalysed by heme o synthase: Tmar_0403, Tmar_1593.
- Heme O <=> Heme A. Heme O + H2O + 2 Acceptor <=> Heme A + 2 Reduced acceptor (R07412, EC 1.17.99.9). Catalysed by heme a synthase: Tmar_0402.
- 3-Phospho-D-glycerate <=> 3-Phospho-D-glyceroyl phosphate. ATP + 3-Phospho-D-glycerate <=> ADP + 3-Phospho-D-glyceroyl phosphate (R01512, EC 2.7.2.3). Catalysed by phosphoglycerate kinase: Tmar_2242.
- 3-Phospho-D-glycerate <=> 3-Phosphonooxypyruvate. 3-Phospho-D-glycerate + NAD+ <=> 3-Phosphonooxypyruvate + NADH + H+ (R01513, EC 1.1.1.95). Catalysed by D-3-phosphoglycerate dehydrogenase / 2-oxoglutarate reductase: Tmar_0517.
- L-Serine <=> Pyruvate. L-Serine <=> Pyruvate + Ammonia (R00220, EC 4.3.1.19). Catalysed by threonine dehydratase: Tmar_0092, Tmar_0680.
- L-Homocysteine <=> L-Methionine. 5-Methyltetrahydrofolate + L-Homocysteine <=> Tetrahydrofolate + L-Methionine (R00946, EC 2.1.1.13). Catalysed by methionine synthase / methylenetetrahydrofolate reductase (NADH): Tmar_1626.
- 2-(2'-Methylthio)ethylmalic acid <=> 3-(2'-Methylthio)ethylmalic acid (R08620, EC 4.2.1.170). Catalysed by 3-isopropylmalate/(R)-2-methylmalate dehydratase large subunit: Tmar_1774.
- 2-Oxo-5-methylthiopentanoic acid <=> Homomethionine. 2-Oxo-5-methylthiopentanoic acid + L-Amino acid <=> Homomethionine + 2-Oxo acid (R08622, EC 2.6.1.-). Catalysed by branched-chain amino acid aminotransferase: Tmar_2150.
- L-Homocysteine <=> L-Methionine. 5-Methyltetrahydropteroyltri-L-glutamate + L-Homocysteine <=> Tetrahydropteroyltri-L-glutamate + L-Methionine (R04405, EC 2.1.1.14). Catalysed by 5-methyltetrahydropteroyltriglutamate--homocysteine methyltransferase: Tmar_1628.
- D-Glycerate <=> 2-Phospho-D-glycerate. D-Glycerate + ATP <=> 2-Phospho-D-glycerate + ADP (R08572, EC 2.7.1.165). Catalysed by glycerate 2-kinase: Tmar_0895.
- 2-Phospho-D-glycerate <=> Phosphoenolpyruvate. 2-Phospho-D-glycerate <=> Phosphoenolpyruvate + H2O (R00658, EC 4.2.1.11). Catalysed by enolase 1/2/3: Tmar_2239.
- 2-Phospho-D-glycerate <=> 3-Phospho-D-glycerate (R01518, EC 5.4.2.12). Catalysed by 2,3-bisphosphoglycerate-independent phosphoglycerate mutase: Tmar_2240.
- Ammonia <=> Carbamoyl phosphate. ATP + Ammonia + HCO3- <=> ADP + Carbamoyl phosphate + H2O (R00150, EC 2.7.2.2). Catalysed by carbamate kinase: Tmar_1470.
- Ammonia <=> L-Glutamine. L-Glutamine + H2O <=> L-Glutamate + Ammonia (R00256, EC 3.5.1.2, 6.3.5.5). Catalysed by carbamoyl-phosphate synthase large subunit: Tmar_2049; carbamoyl-phosphate synthase small subunit: Tmar_2050; phosphoribosylformylglycinamidine synthase subunit PurQ / glutaminase: Tmar_1423.
- L-Proline <=> (S)-1-Pyrroline-5-carboxylate. L-Proline + NAD+ <=> (S)-1-Pyrroline-5-carboxylate + NADH + H+ (R01248, EC 1.5.1.2). Catalysed by pyrroline-5-carboxylate reductase: Tmar_1439.
- L-Proline <=> (S)-1-Pyrroline-5-carboxylate. L-Proline + NADP+ <=> (S)-1-Pyrroline-5-carboxylate + NADPH + H+ (R01251, EC 1.5.1.2). Catalysed by pyrroline-5-carboxylate reductase: Tmar_1439.
- L-Proline <=> (S)-1-Pyrroline-5-carboxylate. L-Proline + Quinone <=> (S)-1-Pyrroline-5-carboxylate + Hydroquinone (R01253, EC 1.5.5.2). Catalysed by proline dehydrogenase: Tmar_0589.
- ATP + Glycerol <=> ADP + sn-Glycerol 3-phosphate (R00847, EC 2.7.1.30). Catalysed by glycerol kinase: Tmar_1638.
- Links D-Glyceraldehyde and D-Glycerate. D-Glyceraldehyde + NAD+ + H2O <=> D-Glycerate + NADH + H+ (R01752, EC 1.2.1.3). Catalysed by aldehyde dehydrogenase (NAD+): Tmar_1513.
- Phosphatidate <=> CDP-diacylglycerol. CTP + Phosphatidate <=> Diphosphate + CDP-diacylglycerol (R01799, EC 2.7.7.41). Catalysed by phosphatidate cytidylyltransferase: Tmar_1009.
- Phosphatidate <=> 1-Acyl-sn-glycerol 3-phosphate. Phosphatidate + CoA <=> 1-Acyl-sn-glycerol 3-phosphate + Acyl-CoA (R02241, EC 2.3.1.51). Catalysed by 1-acyl-sn-glycerol-3-phosphate acyltransferase: Tmar_1112.
- 1,2-Diacyl-sn-glycerol <=> Phosphatidate. ATP + 1,2-Diacyl-sn-glycerol <=> ADP + Phosphatidate (R02240, EC 2.7.1.107). Catalysed by diacylglycerol kinase (ATP): Tmar_2169.
- ADP <=> ATP. ATP + NDP <=> ADP + Nucleoside triphosphate (R00331, EC 2.7.4.6). Catalysed by nucleoside-diphosphate kinase: Tmar_1099.
- N-Acetyl-L-glutamate 5-semialdehyde <=> N-Acetyl-L-glutamate 5-phosphate. N-Acetyl-L-glutamate 5-semialdehyde + Orthophosphate + NADP+ <=> N-Acetyl-L-glutamate 5-phosphate + NADPH + H+ (R03443, EC 1.2.1.38). Catalysed by N-acetyl-gamma-glutamyl-phosphate reductase: Tmar_0534.
- S-Adenosylmethioninamine + Putrescine <=> Spermidine. S-Adenosylmethioninamine + Putrescine <=> 5'-Methylthioadenosine + Spermidine (R01920, EC 2.5.1.16). Catalysed by spermidine synthase: Tmar_2228, Tmar_2341.
- sn-Glycerol 3-phosphate <=> Glycerone phosphate. sn-Glycerol 3-phosphate + FAD <=> Glycerone phosphate + FADH2 (R00848, EC 1.1.5.3). Catalysed by glycerol-3-phosphate dehydrogenase: Tmar_1637.
- sn-Glycerol 3-phosphate <=> 1-Acyl-sn-glycerol 3-phosphate. Acyl phosphate + sn-Glycerol 3-phosphate <=> 1-Acyl-sn-glycerol 3-phosphate + Orthophosphate (R12241, EC 2.3.1.275). Catalysed by acyl phosphate:glycerol-3-phosphate acyltransferase: Tmar_0781, Tmar_1108.
- D-Ribulose 5-phosphate <=> D-Xylulose 5-phosphate (R01529, EC 5.1.3.1). Catalysed by ribulose-phosphate 3-epimerase: Tmar_0925.
- 2-Polyprenyl-6-methoxy-1,4-benzoquinone <=> 2-Polyprenyl-3-methyl-6-methoxy-1,4-benzoquinone. 2-Polyprenyl-6-methoxy-1,4-benzoquinone + S-Adenosyl-L-methionine <=> 2-Polyprenyl-3-methyl-6-methoxy-1,4-benzoquinone + S-Adenosyl-L-homocysteine (R08774). Catalysed by demethylmenaquinone methyltransferase / 2-methoxy-6-polyprenyl-1,4-benzoquinol methylase: Tmar_1264.
- D-Fructose 6-phosphate <=> D-Fructose 1,6-bisphosphate. ATP + D-Fructose 6-phosphate <=> ADP + D-Fructose 1,6-bisphosphate (R00756, EC 2.7.1.11). Catalysed by 6-phosphofructokinase 1: Tmar_0380.
- D-Fructose 1,6-bisphosphate <=> Glycerone phosphate + D-Glyceraldehyde 3-phosphate (R01068, EC 4.1.2.13). Catalysed by fructose 1,6-bisphosphate aldolase/phosphatase: fructose-bisphosphate aldolase (Tmar_0889); fructose-bisphosphate aldolase, class II: Tmar_0463.
- D-Glyceraldehyde 3-phosphate <=> Glycerone phosphate (R01015, EC 5.3.1.1). Catalysed by triosephosphate isomerase (TIM): Tmar_2241.
- D-Glyceraldehyde 3-phosphate <=> 3-Phospho-D-glyceroyl phosphate. D-Glyceraldehyde 3-phosphate + Orthophosphate + NAD+ <=> 3-Phospho-D-glyceroyl phosphate + NADH + H+ (R01061, EC 1.2.1.12). Catalysed by glyceraldehyde 3-phosphate dehydrogenase (phosphorylating): Tmar_2243.
- D-Ribose 5-phosphate <=> 5-Phospho-alpha-D-ribose 1-diphosphate. ATP + D-Ribose 5-phosphate <=> AMP + 5-Phospho-alpha-D-ribose 1-diphosphate (R01049, EC 2.7.6.1). Catalysed by ribose-phosphate pyrophosphokinase: Tmar_0097.
- D-Ribose 5-phosphate <=> D-Ribulose 5-phosphate (R01056, EC 5.3.1.6). Catalysed by ribose 5-phosphate isomerase B: Tmar_0158.
- D-Glyceraldehyde 3-phosphate + Sedoheptulose 7-phosphate <=> D-Erythrose 4-phosphate + D-Fructose 6-phosphate. Sedoheptulose 7-phosphate + D-Glyceraldehyde 3-phosphate <=> D-Erythrose 4-phosphate + D-Fructose 6-phosphate (R08575, EC 2.2.1.2). Catalysed by transaldolase: Tmar_0150.
- D-Fructose 6-phosphate <=> D-Fructose 1,6-bisphosphate. D-Fructose 1,6-bisphosphate + H2O <=> D-Fructose 6-phosphate + Orthophosphate (R00762, EC 3.1.3.11). Catalysed by fructose 1,6-bisphosphate aldolase/phosphatase: fructose-bisphosphate aldolase; fructose-1,6-bisphosphatase II: Tmar_0464.
- 2-Oxoadipate <=> Glutaryl-CoA. 2-Oxoadipate + CoA + NAD+ <=> Glutaryl-CoA + CO2 + NADH + H+ (R01933, EC 1.2.1.-). Catalysed by dihydrolipoyl dehydrogenase: Tmar_1670.
- Glutaryl-CoA <=> Crotonoyl-CoA. Glutaryl-CoA + Electron-transferring flavoprotein <=> Crotonoyl-CoA + Reduced electron-transferring flavoprotein + CO2 (R02488, EC 1.3.8.6). Catalysed by glutaryl-CoA dehydrogenase: Tmar_0732.
- Indole <=> L-Tryptophan. L-Serine + Indole <=> L-Tryptophan + H2O (R00674, EC 4.2.1.20). Catalysed by tryptophan synthase alpha chain: Tmar_1450; tryptophan synthase beta chain: Tmar_1451.
- S-Adenosyl-L-methionine <=> S-Adenosylmethioninamine. S-Adenosyl-L-methionine + H+ <=> S-Adenosylmethioninamine + CO2 (R00178, EC 4.1.1.50). Catalysed by S-adenosylmethionine decarboxylase: Tmar_1100.
- L-Arginine <=> Urea + L-Ornithine. L-Arginine + H2O <=> L-Ornithine + Urea (R00551, EC 3.5.3.1). Catalysed by arginase: Tmar_2064.
- L-Arginine <=> Agmatine. L-Arginine <=> Agmatine + CO2 (R00566, EC 4.1.1.19). Catalysed by arginine decarboxylase: Tmar_1347, Tmar_2342.
- Agmatine <=> Putrescine. Agmatine + H2O <=> Putrescine + Urea (R01157, EC 3.5.3.11). Catalysed by agmatinase: Tmar_2340.
- Prephenate <=> 3-(4-Hydroxyphenyl)pyruvate. Prephenate + NAD+ <=> 3-(4-Hydroxyphenyl)pyruvate + CO2 + NADH + H+ (R01728, EC 1.3.1.12). Catalysed by prephenate dehydrogenase: Tmar_0221.
- Isocitrate <=> 2-Oxoglutarate. Isocitrate + NAD+ <=> 2-Oxoglutarate + CO2 + NADH + H+ (R00709, EC 1.1.1.41). Catalysed by isocitrate dehydrogenase (NAD+): Tmar_1163.
- (S)-Malate <=> Fumarate. (S)-Malate <=> Fumarate + H2O (R01082, EC 4.2.1.2). Catalysed by fumarate hydratase, class II: Tmar_1655.
- D-Glucose 1-phosphate <=> alpha-D-Glucose 6-phosphate (R00959, EC 5.4.2.2). Catalysed by phosphomannomutase / phosphoglucomutase: Tmar_1881.
- alpha-D-Glucose 6-phosphate <=> beta-D-Glucose 6-phosphate (R02739, EC 5.3.1.9). Catalysed by glucose/mannose-6-phosphate isomerase: Tmar_0444.
- alpha-D-Glucose 6-phosphate <=> beta-D-Fructose 6-phosphate (R02740, EC 5.3.1.9). Catalysed by glucose/mannose-6-phosphate isomerase: Tmar_0444.
- alpha-D-Glucose 6-phosphate <=> D-Fructose 6-phosphate (R13199, EC 5.3.1.9). Catalysed by glucose/mannose-6-phosphate isomerase: Tmar_0444.
- D-Glucose 1-phosphate <=> D-Glucose 6-phosphate (R08639, EC 5.4.2.2). Catalysed by phosphomannomutase / phosphoglucomutase: Tmar_1881.
- D-Glucose 6-phosphate <=> D-Glucose. ATP + D-Glucose <=> ADP + D-Glucose 6-phosphate (R00299, EC 2.7.1.2). Catalysed by glucokinase: Tmar_0507.
- D-Glucose 6-phosphate <=> D-Fructose 6-phosphate (R00771, EC 5.3.1.9). Catalysed by glucose/mannose-6-phosphate isomerase: Tmar_0444.
- D-Glucose 6-phosphate <=> 1D-myo-Inositol 3-phosphate (R07324, EC 5.5.1.4). Catalysed by myo-inositol-1-phosphate synthase: Tmar_0125.
- 1D-myo-Inositol 3-phosphate <=> myo-Inositol. 1D-myo-Inositol 3-phosphate + H2O <=> myo-Inositol + Orthophosphate (R01187, EC 3.1.3.25). Catalysed by myo-inositol-1(or 4)-monophosphatase: Tmar_0779.
- L-Homoserine <=> O-Succinyl-L-homoserine. Succinyl-CoA + L-Homoserine <=> CoA + O-Succinyl-L-homoserine (R01777, EC 2.3.1.46). Catalysed by homoserine O-acetyltransferase/O-succinyltransferase: Tmar_1286.
- O-Succinyl-L-homoserine <=> Succinate + L-Cystathionine. O-Succinyl-L-homoserine + L-Cysteine <=> L-Cystathionine + Succinate (R03260, EC 2.5.1.48). Catalysed by cystathionine gamma-synthase: Tmar_1627.
- Succinate <=> Succinyl-CoA. ATP + Succinate + CoA <=> ADP + Orthophosphate + Succinyl-CoA (R00405, EC 6.2.1.5). Catalysed by succinyl-CoA synthetase alpha subunit: Tmar_1265; succinyl-CoA synthetase beta subunit: Tmar_1266.
- Succinate <=> Fumarate. Quinone + Succinate <=> Hydroquinone + Fumarate (R02164, EC 1.3.5.1). Catalysed by succinate dehydrogenase flavoprotein subunit: Tmar_0120; succinate dehydrogenase iron-sulfur subunit: Tmar_0121; succinate dehydrogenase cytochrome b subunit: Tmar_0118; succinate dehydrogenase membrane anchor subunit: Tmar_0119.
- L-Threonine <=> Glycine. L-Threonine <=> Glycine + Acetaldehyde (R00751, EC 4.1.2.48). Catalysed by threonine aldolase: Tmar_1237.
- L-Threonine <=> 2-Oxobutanoate. L-Threonine <=> 2-Oxobutanoate + Ammonia (R00996, EC 4.3.1.19). Catalysed by threonine dehydratase: Tmar_0092, Tmar_0680.
- Fe-coproporphyrin III <=> Coproporphyrin III. Fe-coproporphyrin III + 2 H+ <=> Coproporphyrin III + Fe2+ (R11329, EC 4.99.1.9). Catalysed by protoporphyrin/coproporphyrin ferrochelatase: Tmar_0765.
- AMP <=> ADP. ATP + AMP <=> 2 ADP (R00127, EC 2.7.4.3). Catalysed by adenylate kinase: Tmar_2275.
- IMP <=> 1-(5'-Phosphoribosyl)-5-formamido-4-imidazolecarboxamide. IMP + H2O <=> 1-(5'-Phosphoribosyl)-5-formamido-4-imidazolecarboxamide (R01127, EC 3.5.4.10). Catalysed by phosphoribosylaminoimidazolecarboxamide formyltransferase / IMP cyclohydrolase: IMP cyclohydrolase (Tmar_1418).
- IMP <=> Xanthosine 5'-phosphate. IMP + NAD+ + H2O <=> Xanthosine 5'-phosphate + NADH + H+ (R01130, EC 1.1.1.205). Catalysed by IMP dehydrogenase: Tmar_0272.
- Xanthosine 5'-phosphate <=> Xanthine. Xanthosine 5'-phosphate + Diphosphate <=> Xanthine + 5-Phospho-alpha-D-ribose 1-diphosphate (R02142, EC 2.4.2.8). Catalysed by hypoxanthine phosphoribosyltransferase: Tmar_0332.
- Xanthosine 5'-phosphate <=> Xanthosine. Xanthosine 5'-phosphate + H2O <=> Xanthosine + Orthophosphate (R02719, EC 3.1.3.5). Catalysed by 5'/3'-nucleotidase: 5'-nucleotidase (Tmar_1092).
- Sulfate <=> Adenylyl sulfate. ATP + Sulfate <=> Diphosphate + Adenylyl sulfate (R00529, EC 2.7.7.4). Catalysed by sulfate adenylyltransferase: Tmar_2321; 3'-phosphoadenosine 5'-phosphosulfate synthase: Tmar_1633.
- L-Asparagine <=> L-Aspartate. ATP + L-Aspartate + L-Glutamine + H2O <=> AMP + Diphosphate + L-Asparagine + L-Glutamate (R00578, EC 6.3.5.4). Catalysed by asparagine synthase (glutamine-hydrolysing): Tmar_0572, Tmar_0627.
- Ethanol <=> Acetaldehyde. Ethanol + NAD+ <=> Acetaldehyde + NADH + H+ (R00754, EC 1.1.1.1). Catalysed by alcohol dehydrogenase, propanol-preferring: Tmar_1721, Tmar_2126.
- 5-Phosphoribosylamine <=> 5-Phospho-alpha-D-ribose 1-diphosphate. 5-Phosphoribosylamine + Diphosphate + L-Glutamate <=> L-Glutamine + 5-Phospho-alpha-D-ribose 1-diphosphate + H2O (R01072, EC 2.4.2.14). Catalysed by amidophosphoribosyltransferase: Tmar_1421.
- L-Leucine <=> 4-Methyl-2-oxopentanoate. L-Leucine + H2O + NAD+ <=> 4-Methyl-2-oxopentanoate + Ammonia + NADH + H+ (R01088, EC 1.4.1.9). Catalysed by leucine dehydrogenase: Tmar_1151.
- L-Leucine <=> 4-Methyl-2-oxopentanoate. L-Leucine + 2-Oxoglutarate <=> 4-Methyl-2-oxopentanoate + L-Glutamate (R01090, EC 2.6.1.42). Catalysed by branched-chain amino acid aminotransferase: Tmar_2150.
- Butanoyl-CoA <=> Crotonoyl-CoA. Butanoyl-CoA + FAD <=> FADH2 + Crotonoyl-CoA (R01175, EC 1.3.8.7). Catalysed by acyl-CoA dehydrogenase: Tmar_1329.
- beta-D-Glucose <=> beta-D-Glucose 6-phosphate. ATP + beta-D-Glucose <=> ADP + beta-D-Glucose 6-phosphate (R01600, EC 2.7.1.2). Catalysed by glucokinase: Tmar_0507.
- Apo-[acyl-carrier protein] <=> Acyl-carrier protein. CoA + Apo-[acyl-carrier protein] <=> Adenosine 3',5'-bisphosphate + Acyl-carrier protein (R01625, EC 2.7.8.7). Catalysed by holo-[acyl-carrier protein] synthase: Tmar_0259.
- alpha-D-Glucose <=> alpha-D-Glucose 6-phosphate. ATP + alpha-D-Glucose <=> ADP + alpha-D-Glucose 6-phosphate (R01786, EC 2.7.1.2). Catalysed by glucokinase: Tmar_0507.
- N-Acetylornithine <=> N-Acetyl-L-glutamate 5-semialdehyde. N-Acetylornithine + 2-Oxoglutarate <=> N-Acetyl-L-glutamate 5-semialdehyde + L-Glutamate (R02283, EC 2.6.1.11). Catalysed by acetylornithine/N-succinyldiaminopimelate aminotransferase: Tmar_0537.
- (S)-3-Hydroxybutanoyl-CoA <=> Crotonoyl-CoA. (S)-3-Hydroxybutanoyl-CoA <=> Crotonoyl-CoA + H2O (R03026, EC 4.2.1.17). Catalysed by enoyl-CoA hydratase: Tmar_1408.
- (S)-2-Methylbutanoyl-CoA <=> 2-Methylbut-2-enoyl-CoA. (S)-2-Methylbutanoyl-CoA + Acceptor <=> 2-Methylbut-2-enoyl-CoA + Reduced acceptor (R03172, EC 1.3.8.7). Catalysed by acyl-CoA dehydrogenase: Tmar_1329.
- 5-Phosphoribosylamine <=> 5'-Phosphoribosylglycinamide. ATP + 5-Phosphoribosylamine + Glycine <=> ADP + Orthophosphate + 5'-Phosphoribosylglycinamide (R04144, EC 6.3.4.13). Catalysed by phosphoribosylamine---glycine ligase: Tmar_1417.
- 5'-Phosphoribosylglycinamide <=> 5'-Phosphoribosyl-N-formylglycinamide. 10-Formyltetrahydrofolate + 5'-Phosphoribosylglycinamide <=> Tetrahydrofolate + 5'-Phosphoribosyl-N-formylglycinamide (R04325, EC 2.1.2.2). Catalysed by phosphoribosylglycinamide formyltransferase 1: Tmar_1419.
- 5'-Phosphoribosyl-N-formylglycinamide <=> 2-(Formamido)-N1-(5'-phosphoribosyl)acetamidine. ATP + 5'-Phosphoribosyl-N-formylglycinamide + L-Glutamine + H2O <=> ADP + Orthophosphate + 2-(Formamido)-N1-(5'-phosphoribosyl)acetamidine + L-Glutamate (R04463, EC 6.3.5.3). Catalysed by phosphoribosylformylglycinamidine synthase subunit PurS: Tmar_1424; phosphoribosylformylglycinamidine synthase subunit PurQ / glutaminase: Tmar_1423; phosphoribosylformylglycinamidine synthase subunit PurL: Tmar_1422.
- 2-(Formamido)-N1-(5'-phosphoribosyl)acetamidine <=> Aminoimidazole ribotide. ATP + 2-(Formamido)-N1-(5'-phosphoribosyl)acetamidine <=> ADP + Orthophosphate + Aminoimidazole ribotide (R04208, EC 6.3.3.1). Catalysed by phosphoribosylformylglycinamidine cyclo-ligase: Tmar_1420.
- 5-Carboxyamino-1-(5-phospho-D-ribosyl)imidazole <=> 1-(5-Phospho-D-ribosyl)-5-amino-4-imidazolecarboxylate (R07405, EC 5.4.99.18). Catalysed by 5-(carboxyamino)imidazole ribonucleotide mutase: Tmar_1427.
- 1-(5-Phospho-D-ribosyl)-5-amino-4-imidazolecarboxylate <=> 1-(5'-Phosphoribosyl)-5-amino-4-(N-succinocarboxamide)-imidazole. ATP + 1-(5-Phospho-D-ribosyl)-5-amino-4-imidazolecarboxylate + L-Aspartate <=> ADP + Orthophosphate + 1-(5'-Phosphoribosyl)-5-amino-4-(N-succinocarboxamide)-imidazole (R04591, EC 6.3.2.6). Catalysed by phosphoribosylaminoimidazole-succinocarboxamide synthase: Tmar_1425.
- 1-(5'-Phosphoribosyl)-5-amino-4-(N-succinocarboxamide)-imidazole <=> 1-(5'-Phosphoribosyl)-5-amino-4-imidazolecarboxamide. 1-(5'-Phosphoribosyl)-5-amino-4-(N-succinocarboxamide)-imidazole <=> Fumarate + 1-(5'-Phosphoribosyl)-5-amino-4-imidazolecarboxamide (R04559, EC 4.3.2.2). Catalysed by adenylosuccinate lyase: Tmar_1426.
- 1-(5'-Phosphoribosyl)-5-amino-4-imidazolecarboxamide <=> 1-(5'-Phosphoribosyl)-5-formamido-4-imidazolecarboxamide. 10-Formyltetrahydrofolate + 1-(5'-Phosphoribosyl)-5-amino-4-imidazolecarboxamide <=> Tetrahydrofolate + 1-(5'-Phosphoribosyl)-5-formamido-4-imidazolecarboxamide (R04560, EC 2.1.2.3). Catalysed by phosphoribosylaminoimidazolecarboxamide formyltransferase / IMP cyclohydrolase: IMP cyclohydrolase.
- (2S,3S)-3-Hydroxy-2-methylbutanoyl-CoA <=> 2-Methylbut-2-enoyl-CoA. (2S,3S)-3-Hydroxy-2-methylbutanoyl-CoA <=> 2-Methylbut-2-enoyl-CoA + H2O (R04204, EC 4.2.1.17). Catalysed by enoyl-CoA hydratase: Tmar_1408.
- 2-Octaprenyl-6-methoxy-1,4-benzoquinone <=> 2-Octaprenyl-3-methyl-6-methoxy-1,4-benzoquinone. 2-Octaprenyl-6-methoxy-1,4-benzoquinone + S-Adenosyl-L-methionine <=> 2-Octaprenyl-3-methyl-6-methoxy-1,4-benzoquinone + S-Adenosyl-L-homocysteine (R04990). Catalysed by demethylmenaquinone methyltransferase / 2-methoxy-6-polyprenyl-1,4-benzoquinol methylase: Tmar_1264.
- UDP-glucose <=> D-Glucose 1-phosphate. UTP + D-Glucose 1-phosphate <=> Diphosphate + UDP-glucose (R00289, EC 2.7.7.9). Catalysed by UTP--glucose-1-phosphate uridylyltransferase: Tmar_0675.
- UDP-glucose <=> alpha,alpha'-Trehalose 6-phosphate. UDP-glucose + alpha-D-Glucose 6-phosphate <=> UDP + alpha,alpha'-Trehalose 6-phosphate (R02737, EC 2.4.1.15). Catalysed by trehalose 6-phosphate synthase/phosphatase: Tmar_0548.
- alpha,alpha'-Trehalose 6-phosphate <=> alpha,alpha-Trehalose. alpha,alpha'-Trehalose 6-phosphate + H2O <=> alpha,alpha-Trehalose + Orthophosphate (R02778, EC 3.1.3.12). Catalysed by trehalose 6-phosphate synthase/phosphatase: Tmar_0548.
- Enzyme N6-(dihydrolipoyl)lysine + NAD+ <=> Enzyme N6-(lipoyl)lysine + NADH + H+ (R07618, EC 1.8.1.4). Catalysed by dihydrolipoyl dehydrogenase: Tmar_1670.
- (2E)-3-(4-Hydroxyphenyl)-2-isocyanoprop-2-enoate <=> Paerucumarin (R12884). Catalysed by paerucumarin biosynthesis protein PvcC: Tmar_1793.

Other genes on the map
- Tmar_2159: pyruvate phosphate dikinase [K01006; EC 2.7.9.1]
- Tmar_0946: phosphate:acyl-(acyl carrier protein) acyltransferase [K03621; EC 2.3.1.274]

Name of this pathway: Biosynthesis of secondary metabolites - Thermaerobacter marianensis
KEGG pathway tmr01110

Modules complete in this genome
- Lysine biosynthesis, DAP aminotransferase pathway, aspartate => lysine (M00527)
- Valine/isoleucine biosynthesis, pyruvate => valine / 2-oxobutanoate => isoleucine (M00019)
- Cysteine biosynthesis, serine => cysteine (M00021)
- Shikimate pathway, phosphoenolpyruvate + erythrose-4P => chorismate (M00022)
- Tryptophan biosynthesis, chorismate => tryptophan (M00023)
- Glyoxylate cycle (M00012)
- Pantothenate biosynthesis, valine/L-aspartate => pantothenate (M00119)
- Threonine biosynthesis, aspartate => homoserine => threonine (M00018)
- Leucine biosynthesis, 2-oxoisovalerate => 2-oxoisocaproate (M00432)
- Siroheme biosynthesis, glutamyl-tRNA => siroheme (M00846)

Related pathways
- Glycolysis / Gluconeogenesis; Citrate cycle (TCA cycle); Pentose phosphate pathway; Ascorbate and aldarate metabolism; Ubiquinone and other terpenoid-quinone biosynthesis; Arginine biosynthesis; Purine metabolism; Alanine, aspartate and glutamate metabolism; Glycine, serine and threonine metabolism; Monobactam biosynthesis; Cysteine and methionine metabolism; Valine, leucine and isoleucine degradation; Valine, leucine and isoleucine biosynthesis; Lysine biosynthesis; Histidine metabolism; Tryptophan metabolism; Phenylalanine, tyrosine and tryptophan biosynthesis; Novobiocin biosynthesis; Cyanoamino acid metabolism; Starch and sucrose metabolism; Streptomycin biosynthesis; Glycerophospholipid metabolism; alpha-Linolenic acid metabolism; Glyoxylate and dicarboxylate metabolism; Butanoate metabolism; Riboflavin metabolism; Pantothenate and CoA biosynthesis; Porphyrin metabolism; Terpenoid backbone biosynthesis; Biosynthesis of various plant secondary metabolites; Biosynthesis of enediyne antibiotics
